Pentose and glucuronate interconversions in Yarrowia lipolytica
Subsystem of Genome-scale model of Yarrowia lipolytica W29 (yhong075-sketch/iyali26_gem), a genome-scale metabolic model of Yarrowia lipolytica. It holds 14 reactions and 17 genes.

reaction | equation | compartment | EC | gene rule | PMID
R254: D-arabinose 1-dehydrogenase (NAD) | NAD + D-arabinose => NADH + D-arabinono-1,4-lactone | cytoplasm | 1.1.1.116 | YALI1_F38466g [YALI1F38466g] | -
R253: D-arabinono-1,4-lactone oxidase | oxygen + D-arabinono-1,4-lactone <=> hydrogen peroxide + dehydro-D-arabinono-1,4-lactone + H+_p+1 | cytoplasm | 1.1.3.37 | COBRAProtein265 [YALI1A22228g] | -
R150: arabinose reductase | H+_p+1 + NADPH + L-arabinose => NADP(+)_C21H28N7O17P3 + L-arabinitol | cytoplasm | 1.1.1.21, 1.1.1.- | YALI1_D09870g [YALI1D09870g] | -
R255: D-arabinose 1-dehydrogenase (NADP) | NADP(+)_C21H28N7O17P3 + D-arabinose => H+_p+1 + NADPH + D-arabinono-1,4-lactone | cytoplasm | 1.1.1.117 | YALI1_A21000g [YALI1A21000g] or COBRAProtein124 [YALI1A15863g] or YALI1_B09211g [YALI1B09211g] or YALI1_B28394g [YALI1B28394g] or YALI1_C12619g [YALI1C12619g] or YALI1_C18771g [YALI1C18771g] or YALI1_D05111g [YALI1D05111g] or YALI1_E22041g [YALI1E22041g] or YALI1_F10224g [YALI1F10224g] | -
R802: xylose reductase | H+_p+1 + NADPH + D-xylose => NADP(+)_C21H28N7O17P3 + xylitol | cytoplasm | 1.1.1.21, 1.1.1.307, 1.1.1.431 | YALI1_D09870g [YALI1D09870g] | -
R801: xylitol dehydrogenase (D-xyulose-forming) | NAD + xylitol => NADH + D-xylulose | cytoplasm | 1.1.1.9, 1.1.1.14 | COBRAProtein140 [YALI1E15452g] | -
R803: xylulokinase | ATP + D-xylulose => ADP + D-xylulose 5-phosphate | cytoplasm | 2.7.1.17 | YALI1_F14583g [YALI1F14583g] | -
R1964: arabinitol dehydrogenase | NADH + D-xylulose <=> NAD + D-arabinitol | cytoplasm | 1.1.1.11 | YALI1_F03452g [YALI1F03452g] or YALI1_E06616g [YALI1E06616g] | -
R2190: D-arabinitol:NAD+ 2-oxidoreductase | NAD + D-arabinitol <=> NADH + D-ribulose | cytoplasm | 1.1.1.250 | YALI1_F03452g [YALI1F03452g] | -
R1910: UDP-glucose:NAD+ 6-oxidoreductase | UDP-D-glucose + H2O + 2 NAD <=> 3 H+_p+1 + 2 NADH + UDP-D-glucuronate | cytoplasm | 1.1.1.22 | YALI1_D02781g [YALI1D02781g] | -
R1962: erythrose reductase | H+_p+1 + NADH + erythrose <=> NAD + erythritol | cytoplasm | 1.1.1.21 | - | -
R2042: D-arabinose-5-phosphate aldose-ketose-isomerase | D-ribulose 5-phosphate <=> D-Arabinose 5-phosphate + 2 H+_p+1 | cytoplasm | 5.3.1.13 | - | -
R1961: erythrose kinase | D-erythrose 4-phosphate + ADP <=> ATP + erythrose | cytoplasm | - | - | -
R2041: ATP:D-arabinose 5-phosphotransferase | ATP + D-arabinose => ADP + D-Arabinose 5-phosphate + 2 H+_p+1 | cytoplasm | 2.7.1.54 | - | -